A KEGG organism pathway
Organism: Methylosinus trichosporium (Prokaryotes > Bacteria > Alphaproteobacteria > Methylosinus) (part 2 of 7)
Projected from a reference pathway through KEGG orthologs, so not all of it need apply to this organism.

Reaction sequence 9
Step 6: 6-Carboxy-5,6,7,8-tetrahydropterin <=> 7-Carboxy-7-carbaguanine. 6-Carboxy-5,6,7,8-tetrahydropterin <=> 7-Carboxy-7-carbaguanine + Ammonia (R10002, EC 4.3.99.3). Catalysed by 7-carboxy-7-deazaguanine synthase: queE (CQW49_17760).
Step 7: 7-Carboxy-7-carbaguanine <=> 7-Cyano-7-carbaguanine. 2 ATP + Ammonia + 7-Carboxy-7-carbaguanine <=> 2 AMP + 2 Diphosphate + 7-Cyano-7-carbaguanine (R09978, EC 6.3.4.20). Catalysed by 7-cyano-7-deazaguanine synthase: queC (CQW49_10130).
Step 8: 7-Cyano-7-carbaguanine <=> 7-Aminomethyl-7-carbaguanine. 7-Aminomethyl-7-carbaguanine + 2 NADP+ <=> 7-Cyano-7-carbaguanine + 2 NADPH + 2 H+ (R07605, EC 1.7.1.13). Catalysed by 7-cyano-7-deazaguanine reductase: CQW49_16285.

Reaction sequence 10
Step 1: Phosphoenolpyruvate + D-Erythrose 4-phosphate <=> 2-Dehydro-3-deoxy-D-arabino-heptonate 7-phosphate. Phosphoenolpyruvate + D-Erythrose 4-phosphate + H2O <=> 2-Dehydro-3-deoxy-D-arabino-heptonate 7-phosphate + Orthophosphate (R01826, EC 2.5.1.54). Catalysed by 3-deoxy-7-phosphoheptulonate synthase: CQW49_00980, CQW49_09090.
Step 2: 2-Dehydro-3-deoxy-D-arabino-heptonate 7-phosphate <=> 3-Dehydroquinate. 2-Dehydro-3-deoxy-D-arabino-heptonate 7-phosphate <=> 3-Dehydroquinate + Orthophosphate (R03083, EC 4.2.3.4). Catalysed by shikimate kinase / 3-dehydroquinate synthase: CQW49_06775.
Step 3: 3-Dehydroquinate <=> 3-Dehydroshikimate. 3-Dehydroquinate <=> 3-Dehydroshikimate + H2O (R03084, EC 4.2.1.10). Catalysed by 3-dehydroquinate dehydratase II: aroQ (CQW49_05025).
Step 4: 3-Dehydroshikimate <=> Shikimate. Shikimate + NADP+ <=> 3-Dehydroshikimate + NADPH + H+ (R02413, EC 1.1.1.25). Catalysed by shikimate dehydrogenase: CQW49_06455.
Step 5: Shikimate <=> Shikimate 3-phosphate. ATP + Shikimate <=> ADP + Shikimate 3-phosphate (R02412, EC 2.7.1.71). Catalysed by shikimate kinase / 3-dehydroquinate synthase: CQW49_06775.
Step 6: Shikimate 3-phosphate <=> 5-O-(1-Carboxyvinyl)-3-phosphoshikimate. Phosphoenolpyruvate + Shikimate 3-phosphate <=> Orthophosphate + 5-O-(1-Carboxyvinyl)-3-phosphoshikimate (R03460, EC 2.5.1.19). Catalysed by 3-phosphoshikimate 1-carboxyvinyltransferase: aroA (CQW49_09925).
Step 7: 5-O-(1-Carboxyvinyl)-3-phosphoshikimate <=> Chorismate. 5-O-(1-Carboxyvinyl)-3-phosphoshikimate <=> Chorismate + Orthophosphate (R01714, EC 4.2.3.5). Catalysed by chorismate synthase: CQW49_19465.

Reaction sequence 11
Step 1: D-Fructose 6-phosphate <=> D-Glucosamine 6-phosphate. L-Glutamine + D-Fructose 6-phosphate <=> L-Glutamate + D-Glucosamine 6-phosphate (R00768, EC 2.6.1.16). Catalysed by glutamine---fructose-6-phosphate transaminase (isomerizing): glmS (CQW49_06600), CQW49_17215.
Step 2: D-Glucosamine 6-phosphate <=> alpha-D-Glucosamine 1-phosphate. alpha-D-Glucosamine 1-phosphate <=> D-Glucosamine 6-phosphate (R02060, EC 5.4.2.10). Catalysed by phosphoglucosamine mutase: CQW49_20395.
Step 3: alpha-D-Glucosamine 1-phosphate <=> N-Acetyl-alpha-D-glucosamine 1-phosphate. Acetyl-CoA + alpha-D-Glucosamine 1-phosphate <=> CoA + N-Acetyl-alpha-D-glucosamine 1-phosphate (R05332, EC 2.3.1.157). Catalysed by bifunctional UDP-N-acetylglucosamine pyrophosphorylase / glucosamine-1-phosphate N-acetyltransferase: glmU (CQW49_09125).
Step 4: N-Acetyl-alpha-D-glucosamine 1-phosphate <=> UDP-N-acetyl-alpha-D-glucosamine. UTP + N-Acetyl-alpha-D-glucosamine 1-phosphate <=> Diphosphate + UDP-N-acetyl-alpha-D-glucosamine (R00416, EC 2.7.7.23). Catalysed by bifunctional UDP-N-acetylglucosamine pyrophosphorylase / glucosamine-1-phosphate N-acetyltransferase: glmU.
Step 5: UDP-N-acetyl-alpha-D-glucosamine <=> UDP-N-acetyl-3-(1-carboxyvinyl)-D-glucosamine. Phosphoenolpyruvate + UDP-N-acetyl-alpha-D-glucosamine <=> UDP-N-acetyl-3-(1-carboxyvinyl)-D-glucosamine + Orthophosphate (R00660, EC 2.5.1.7). Catalysed by UDP-N-acetylglucosamine 1-carboxyvinyltransferase: CQW49_09360.
Step 6: UDP-N-acetyl-3-(1-carboxyvinyl)-D-glucosamine <=> UDP-N-acetylmuramate. UDP-N-acetylmuramate + NAD+ <=> UDP-N-acetyl-3-(1-carboxyvinyl)-D-glucosamine + NADH + H+ (R03191, EC 1.3.1.98). Catalysed by UDP-N-acetylmuramate dehydrogenase: CQW49_11240. Alternatively: UDP-N-acetylmuramate + NADP+ <=> UDP-N-acetyl-3-(1-carboxyvinyl)-D-glucosamine + NADPH + H+ (R03192, EC 1.3.1.98). Catalysed by UDP-N-acetylmuramate dehydrogenase: CQW49_11240.

Reaction sequence 12
Step 1: Chorismate <=> Anthranilate. Chorismate + Ammonia <=> Anthranilate + Pyruvate + H2O (R00985, EC 4.1.3.27). Catalysed by anthranilate synthase component I: trpE (CQW49_20270); anthranilate synthase component II: CQW49_20185. Alternatively: Chorismate + L-Glutamine <=> Anthranilate + Pyruvate + L-Glutamate (R00986, EC 4.1.3.27). Catalysed by anthranilate synthase component I: trpE; anthranilate synthase component II: CQW49_20185.
Step 2: Anthranilate <=> N-(5-Phospho-D-ribosyl)anthranilate. N-(5-Phospho-D-ribosyl)anthranilate + Diphosphate <=> Anthranilate + 5-Phospho-alpha-D-ribose 1-diphosphate (R01073, EC 2.4.2.18). Catalysed by anthranilate phosphoribosyltransferase: trpD (CQW49_20180).
Step 3: N-(5-Phospho-D-ribosyl)anthranilate <=> 1-(2-Carboxyphenylamino)-1-deoxy-D-ribulose 5-phosphate (R03509, EC 5.3.1.24). Catalysed by phosphoribosylanthranilate isomerase: CQW49_17130.
Step 4: 1-(2-Carboxyphenylamino)-1-deoxy-D-ribulose 5-phosphate <=> Indoleglycerol phosphate. 1-(2-Carboxyphenylamino)-1-deoxy-D-ribulose 5-phosphate <=> Indoleglycerol phosphate + CO2 + H2O (R03508, EC 4.1.1.48). Catalysed by indole-3-glycerol phosphate synthase: CQW49_20175.
Step 5: Indoleglycerol phosphate <=> L-Tryptophan. L-Serine + Indoleglycerol phosphate <=> L-Tryptophan + D-Glyceraldehyde 3-phosphate + H2O (R02722, EC 4.2.1.20). Catalysed by tryptophan synthase alpha chain: CQW49_15420; tryptophan synthase beta chain: trpB (CQW49_17140).

Reaction sequence 13
Step 1: L-Glutamate <=> N-Acetyl-L-glutamate. Acetyl-CoA + L-Glutamate <=> CoA + N-Acetyl-L-glutamate (R00259, EC 2.3.1.1). Catalysed by glutamate N-acetyltransferase / amino-acid N-acetyltransferase: CQW49_12715.
Step 2: N-Acetyl-L-glutamate <=> N-Acetyl-L-glutamate 5-phosphate. ATP + N-Acetyl-L-glutamate <=> ADP + N-Acetyl-L-glutamate 5-phosphate (R02649, EC 2.7.2.8). Catalysed by acetylglutamate kinase: argB (CQW49_08615).
Step 3: N-Acetyl-L-glutamate 5-phosphate <=> N-Acetyl-L-glutamate 5-semialdehyde. N-Acetyl-L-glutamate 5-semialdehyde + Orthophosphate + NADP+ <=> N-Acetyl-L-glutamate 5-phosphate + NADPH + H+ (R03443, EC 1.2.1.38). Catalysed by N-acetyl-gamma-glutamyl-phosphate reductase: argC (CQW49_20035).
Step 4: N-Acetyl-L-glutamate 5-semialdehyde <=> N-Acetylornithine. N-Acetylornithine + 2-Oxoglutarate <=> N-Acetyl-L-glutamate 5-semialdehyde + L-Glutamate (R02283, EC 2.6.1.11). Catalysed by acetylornithine/N-succinyldiaminopimelate aminotransferase: CQW49_13060, CQW49_18255.
Step 5: N-Acetylornithine <=> L-Ornithine. N-Acetylornithine + H2O <=> Acetate + L-Ornithine (R00669, EC 3.5.1.16). Catalysed by acetylornithine deacetylase: argE (CQW49_02995). Alternatively: N-Acetylornithine + L-Glutamate <=> L-Ornithine + N-Acetyl-L-glutamate (R02282, EC 2.3.1.35). Catalysed by glutamate N-acetyltransferase / amino-acid N-acetyltransferase: CQW49_12715.

Reaction sequence 14
Step 1: Glycerone phosphate <=> D-Glyceraldehyde 3-phosphate. D-Glyceraldehyde 3-phosphate <=> Glycerone phosphate (R01015, EC 5.3.1.1). Catalysed by triosephosphate isomerase (TIM): CQW49_01355.
Step 2: D-Glyceraldehyde 3-phosphate <=> 3-Phospho-D-glyceroyl phosphate. D-Glyceraldehyde 3-phosphate + Orthophosphate + NAD+ <=> 3-Phospho-D-glyceroyl phosphate + NADH + H+ (R01061, EC 1.2.1.12). Catalysed by glyceraldehyde 3-phosphate dehydrogenase (phosphorylating): gap (CQW49_11885).
Step 3: 3-Phospho-D-glyceroyl phosphate <=> 3-Phospho-D-glycerate. ATP + 3-Phospho-D-glycerate <=> ADP + 3-Phospho-D-glyceroyl phosphate (R01512, EC 2.7.2.3). Catalysed by phosphoglycerate kinase: pgk (CQW49_11875).
Step 4: 3-Phospho-D-glycerate <=> 2-Phospho-D-glycerate. 2-Phospho-D-glycerate <=> 3-Phospho-D-glycerate (R01518, EC 5.4.2.11). Catalysed by 2,3-bisphosphoglycerate-dependent phosphoglycerate mutase: CQW49_21215; 2,3-bisphosphoglycerate-dependent phosphoglycerate mutase: CQW49_16905.
Step 5: 2-Phospho-D-glycerate <=> Phosphoenolpyruvate. Reaction R00658 (CQW49_08625), as in step 5 of reaction sequence 7.
Step 6: Phosphoenolpyruvate <=> Pyruvate. ATP + Pyruvate <=> ADP + Phosphoenolpyruvate (R00200, EC 2.7.1.40). Catalysed by pyruvate kinase: pyk (CQW49_01145), CQW49_18380.

Reaction sequence 15
Step 1: L-Aspartate <=> 4-Phospho-L-aspartate. Reaction R00480 (CQW49_02240), as in step 1 of reaction sequence 6.
Step 2: 4-Phospho-L-aspartate <=> L-Aspartate 4-semialdehyde. Reaction R02291 (CQW49_17770), as in step 2 of reaction sequence 6.
Step 3: L-Aspartate 4-semialdehyde <=> L-Homoserine. L-Homoserine + NAD+ <=> L-Aspartate 4-semialdehyde + NADH + H+ (R01773, EC 1.1.1.3). Catalysed by homoserine dehydrogenase: CQW49_20755. Alternatively: L-Homoserine + NADP+ <=> L-Aspartate 4-semialdehyde + NADPH + H+ (R01775, EC 1.1.1.3). Catalysed by homoserine dehydrogenase: CQW49_20755.
Step 4: L-Homoserine <=> O-Phospho-L-homoserine. ATP + L-Homoserine <=> ADP + O-Phospho-L-homoserine (R01771, EC 2.7.1.39). Catalysed by homoserine kinase type II: thrB (CQW49_17520).
Step 5: O-Phospho-L-homoserine <=> L-Threonine. O-Phospho-L-homoserine + H2O <=> L-Threonine + Orthophosphate (R01466, EC 4.2.3.1). Catalysed by threonine synthase: CQW49_10000.

Reaction sequence 16
Step 1: Ammonia <=> L-Glutamine. ATP + L-Glutamate + Ammonia <=> ADP + Orthophosphate + L-Glutamine (R00253, EC 6.3.1.2). Catalysed by glutamine synthetase: glnA (CQW49_20665), CQW49_20675.
Step 2: L-Glutamine <=> Carbamoyl phosphate. 2 ATP + L-Glutamine + HCO3- + H2O <=> 2 ADP + Orthophosphate + L-Glutamate + Carbamoyl phosphate (R00575, EC 6.3.5.5). Catalysed by carbamoyl-phosphate synthase large subunit: CQW49_10590; carbamoyl-phosphate synthase small subunit: CQW49_11955.
Step 3: Carbamoyl phosphate <=> L-Citrulline. Carbamoyl phosphate + L-Ornithine <=> Orthophosphate + L-Citrulline (R01398, EC 2.1.3.3). Catalysed by ornithine carbamoyltransferase: argF (CQW49_13055).
Step 4: L-Citrulline <=> N-(L-Arginino)succinate. ATP + L-Citrulline + L-Aspartate <=> AMP + Diphosphate + N-(L-Arginino)succinate (R01954, EC 6.3.4.5). Catalysed by argininosuccinate synthase: CQW49_15625.
Step 5: N-(L-Arginino)succinate <=> L-Arginine. N-(L-Arginino)succinate <=> Fumarate + L-Arginine (R01086, EC 4.3.2.1). Catalysed by argininosuccinate lyase: argH (CQW49_11950).
Step 6: L-Arginine <=> CO2 + Ammonia. L-Arginine + 2 H2O <=> L-Ornithine + CO2 + 2 Ammonia (R13308, EC 3.5.3.27). Catalysed by arginine dihydrolase: CQW49_17890.

Reaction sequence 17
Step 1: IMP <=> Xanthosine 5'-phosphate. IMP + NAD+ + H2O <=> Xanthosine 5'-phosphate + NADH + H+ (R01130, EC 1.1.1.205). Catalysed by IMP dehydrogenase: CQW49_01165.
Step 2: Xanthosine 5'-phosphate <=> GMP. ATP + Xanthosine 5'-phosphate + Ammonia <=> AMP + Diphosphate + GMP (R01230, EC 6.3.5.2). Catalysed by GMP synthase (glutamine-hydrolysing): CQW49_20775. Alternatively: ATP + Xanthosine 5'-phosphate + L-Glutamine + H2O <=> AMP + Diphosphate + GMP + L-Glutamate (R01231, EC 6.3.5.2). Catalysed by GMP synthase (glutamine-hydrolysing): CQW49_20775.
Step 3: GMP <=> GDP. ATP + GMP <=> ADP + GDP (R00332, EC 2.7.4.8). Catalysed by guanylate kinase: CQW49_17705.
Step 4: GDP <=> GTP. ATP + GDP <=> ADP + GTP (R00330, EC 2.7.4.6). Catalysed by nucleoside-diphosphate kinase: CQW49_01360.

Reaction sequence 18
Step 1: UMP <=> UDP. ATP + UMP <=> ADP + UDP (R00158, EC 2.7.4.22). Catalysed by uridylate kinase: CQW49_03815.
Step 2: UDP <=> UTP. ATP + UDP <=> ADP + UTP (R00156, EC 2.7.4.6). Catalysed by nucleoside-diphosphate kinase: CQW49_01360.
Step 3: UTP <=> CTP. ATP + UTP + Ammonia <=> ADP + Orthophosphate + CTP (R00571, EC 6.3.4.2). Catalysed by CTP synthase: CQW49_18940. Alternatively: ATP + UTP + L-Glutamine + H2O <=> ADP + Orthophosphate + CTP + L-Glutamate (R00573, EC 6.3.4.2). Catalysed by CTP synthase: CQW49_18940.
Step 4: CTP <=> CDP. ATP + CDP <=> ADP + CTP (R00570, EC 2.7.4.6). Catalysed by nucleoside-diphosphate kinase: CQW49_01360.

Reaction sequence 19
Step 1: L-Aspartate <=> Iminoaspartate. L-Aspartate + Oxygen <=> Iminoaspartate + Hydrogen peroxide (R00481, EC 1.4.3.16). Catalysed by L-aspartate oxidase: CQW49_10310.
Step 2: Iminoaspartate <=> Quinolinate. Quinolinate + 2 H2O + Orthophosphate <=> Iminoaspartate + Glycerone phosphate (R04292, EC 2.5.1.72). Catalysed by quinolinate synthase: CQW49_10320.
Step 3: Quinolinate <=> Nicotinate D-ribonucleotide. Nicotinate D-ribonucleotide + Diphosphate + CO2 <=> Quinolinate + 5-Phospho-alpha-D-ribose 1-diphosphate (R03348, EC 2.4.2.19). Catalysed by nicotinate-nucleotide pyrophosphorylase (carboxylating): CQW49_10305.
Step 4: Nicotinate D-ribonucleotide <=> Deamino-NAD+. ATP + Nicotinate D-ribonucleotide <=> Diphosphate + Deamino-NAD+ (R03005, EC 2.7.7.1, 2.7.7.18). Catalysed by nicotinate-nucleotide adenylyltransferase: CQW49_15690; bifunctional NMN adenylyltransferase/nudix hydrolase: CQW49_23915.
Step 5: Deamino-NAD+ <=> NAD+. ATP + Deamino-NAD+ + L-Glutamine + H2O <=> AMP + Diphosphate + NAD+ + L-Glutamate (R00257, EC 6.3.5.1). Catalysed by NAD+ synthase (glutamine-hydrolysing): CQW49_00090.

Reaction sequence 20
Step 1: Pantothenate <=> D-4'-Phosphopantothenate. ATP + Pantothenate <=> ADP + D-4'-Phosphopantothenate (R03018, EC 2.7.1.33). Catalysed by type I pantothenate kinase: CQW49_07640.
Step 2: D-4'-Phosphopantothenate <=> (R)-4'-Phosphopantothenoyl-L-cysteine. CTP + D-4'-Phosphopantothenate + L-Cysteine <=> CMP + Diphosphate + (R)-4'-Phosphopantothenoyl-L-cysteine (R04231, EC 6.3.2.5). Catalysed by phosphopantothenoylcysteine decarboxylase / phosphopantothenate---cysteine ligase: coaBC (CQW49_21235).
Step 3: (R)-4'-Phosphopantothenoyl-L-cysteine <=> Pantetheine 4'-phosphate. (R)-4'-Phosphopantothenoyl-L-cysteine <=> Pantetheine 4'-phosphate + CO2 (R03269, EC 4.1.1.36). Catalysed by phosphopantothenoylcysteine decarboxylase / phosphopantothenate---cysteine ligase: coaBC.
Step 4: Pantetheine 4'-phosphate <=> Dephospho-CoA. ATP + Pantetheine 4'-phosphate <=> Diphosphate + Dephospho-CoA (R03035, EC 2.7.7.3). Catalysed by pantetheine-phosphate adenylyltransferase: CQW49_01480.
Step 5: Dephospho-CoA <=> CoA. ATP + Dephospho-CoA <=> ADP + CoA (R00130, EC 2.7.1.24). Catalysed by dephospho-CoA kinase: CQW49_12795.

Reaction sequence 21
Step 1: Pimeloyl-[acyl-carrier protein] <=> 8-Amino-7-oxononanoate. Pimeloyl-[acyl-carrier protein] + L-Alanine <=> 8-Amino-7-oxononanoate + Acyl-carrier protein + CO2 (R10124, EC 2.3.1.47). Catalysed by 8-amino-7-oxononanoate synthase: CQW49_01855, CQW49_11810.
Step 2: New starting compound: Pimeloyl-CoA <=> 8-Amino-7-oxononanoate. Pimeloyl-CoA + L-Alanine <=> 8-Amino-7-oxononanoate + CoA + CO2 (R03210, EC 2.3.1.47). Catalysed by 8-amino-7-oxononanoate synthase: CQW49_01855, CQW49_11810.
Step 3: 8-Amino-7-oxononanoate <=> 7,8-Diaminononanoate. S-Adenosyl-L-methionine + 8-Amino-7-oxononanoate <=> S-Adenosyl-4-methylthio-2-oxobutanoate + 7,8-Diaminononanoate (R03231, EC 2.6.1.62). Catalysed by adenosylmethionine---8-amino-7-oxononanoate aminotransferase: CQW49_01845.
Step 4: 7,8-Diaminononanoate <=> Dethiobiotin. ATP + 7,8-Diaminononanoate + CO2 <=> ADP + Orthophosphate + Dethiobiotin (R03182, EC 6.3.3.3). Catalysed by dethiobiotin synthetase: CQW49_01850.
Step 5: Dethiobiotin <=> Biotin. Dethiobiotin + Sulfur donor + 2 S-Adenosyl-L-methionine + 2 e- + 2 H+ <=> Biotin + 2 L-Methionine + 2 5'-Deoxyadenosine (R01078, EC 2.8.1.6). Catalysed by biotin synthase: bioB (CQW49_05065).

Reaction sequence 22
Step 1: GTP <=> (8S)-3',8-Cyclo-7,8-dihydroguanosine 5'-triphosphate. GTP + S-Adenosyl-L-methionine + Reduced acceptor <=> (8S)-3',8-Cyclo-7,8-dihydroguanosine 5'-triphosphate + 5'-Deoxyadenosine + L-Methionine + Acceptor (R09394, EC 4.1.99.22). Catalysed by GTP 3',8-cyclase: CQW49_12160.
Step 2: (8S)-3',8-Cyclo-7,8-dihydroguanosine 5'-triphosphate <=> Precursor Z. (8S)-3',8-Cyclo-7,8-dihydroguanosine 5'-triphosphate + H2O <=> Precursor Z + Diphosphate (R11372, EC 4.6.1.17). Catalysed by cyclic pyranopterin monophosphate synthase: moaC (CQW49_20170).
Step 3: Precursor Z <=> Molybdopterin. Precursor Z + 2 Thiocarboxy-[sulfur-carrier protein] <=> Molybdopterin + 2 Sulfur-carrier protein (R09395, EC 2.8.1.12). Catalysed by molybdopterin synthase catalytic subunit: CQW49_03705.
Step 4: Molybdopterin <=> Adenylated molybdopterin. ATP + Molybdopterin <=> Diphosphate + Adenylated molybdopterin (R09726, EC 2.7.7.75). Catalysed by molybdopterin adenylyltransferase: CQW49_21225.
Step 5: Adenylated molybdopterin <=> Molybdoenzyme molybdenum cofactor. Adenylated molybdopterin + Molybdate <=> Molybdoenzyme molybdenum cofactor + AMP + H2O (R09735, EC 2.10.1.1). Catalysed by molybdopterin molybdotransferase: CQW49_20165.

Reaction sequence 23
Step 1: D-Fructose 6-phosphate <=> D-Mannose 6-phosphate. D-Mannose 6-phosphate <=> D-Fructose 6-phosphate (R00772, EC 5.3.1.8). Catalysed by mannose-1-phosphate guanylyltransferase / mannose-6-phosphate isomerase: CQW49_21100.
Step 2: D-Mannose 6-phosphate <=> D-Mannose 1-phosphate (R01818, EC 5.4.2.8). Catalysed by phosphomannomutase / phosphoglucomutase: CQW49_16590.
Step 3: D-Mannose 1-phosphate <=> GDP-mannose. GTP + D-Mannose 1-phosphate <=> Diphosphate + GDP-mannose (R00885, EC 2.7.7.13). Catalysed by mannose-1-phosphate guanylyltransferase / mannose-6-phosphate isomerase: CQW49_21100.
Step 4: GDP-mannose <=> GDP-4-dehydro-6-deoxy-D-mannose. GDP-mannose <=> GDP-4-dehydro-6-deoxy-D-mannose + H2O (R00888, EC 4.2.1.47). Catalysed by GDPmannose 4,6-dehydratase: gmd (CQW49_16725).
Step 5: GDP-4-dehydro-6-deoxy-D-mannose <=> GDP-4-amino-4,6-dideoxy-alpha-D-mannose. GDP-4-amino-4,6-dideoxy-alpha-D-mannose + 2-Oxoglutarate <=> GDP-4-dehydro-6-deoxy-D-mannose + L-Glutamate (R10460, EC 2.6.1.102). Catalysed by perosamine synthetase: CQW49_08760.

Reaction sequence 24
Step 1: IMP <=> N6-(1,2-Dicarboxyethyl)-AMP. GTP + IMP + L-Aspartate <=> GDP + Orthophosphate + N6-(1,2-Dicarboxyethyl)-AMP (R01135, EC 6.3.4.4). Catalysed by adenylosuccinate synthase: CQW49_06970.
Step 2: N6-(1,2-Dicarboxyethyl)-AMP <=> AMP. N6-(1,2-Dicarboxyethyl)-AMP <=> Fumarate + AMP (R01083, EC 4.3.2.2). Catalysed by adenylosuccinate lyase: CQW49_16800.
Step 3: AMP <=> ADP. ATP + AMP <=> 2 ADP (R00127, EC 2.7.4.3). Catalysed by adenylate kinase: CQW49_10390.
Step 4: ADP <=> ATP. ATP + NDP <=> ADP + Nucleoside triphosphate (R00331, EC 2.7.4.6). Catalysed by nucleoside-diphosphate kinase: CQW49_01360.

Reaction sequence 25
Step 1: Tetrahydrofolate <=> 5,10-Methylenetetrahydrofolate. Reaction R00945 (glyA), as in step 1 of reaction sequence 7.
Step 2: 5,10-Methylenetetrahydrofolate <=> 5,10-Methenyltetrahydrofolate. 5,10-Methylenetetrahydrofolate + NADP+ <=> 5,10-Methenyltetrahydrofolate + NADPH (R01220, EC 1.5.1.5). Catalysed by methylenetetrahydrofolate/methylenetetrahydromethanopterin dehydrogenase (NADP+): CQW49_12210.
Step 3: 5,10-Methenyltetrahydrofolate <=> 10-Formyltetrahydrofolate. 5,10-Methenyltetrahydrofolate + H2O <=> 10-Formyltetrahydrofolate + H+ (R01655, EC 3.5.4.9). Catalysed by methenyltetrahydrofolate cyclohydrolase: CQW49_12215.
Step 4: 10-Formyltetrahydrofolate <=> Tetrahydrofolate. Tetrahydrofolate + Formate + ATP <=> ADP + Orthophosphate + 10-Formyltetrahydrofolate (R00943, EC 6.3.4.3). Catalysed by formate--tetrahydrofolate ligase: CQW49_12195.

Reaction sequence 26
Step 1: Glycine + Lipoylprotein <=> [Protein]-S8-aminomethyldihydrolipoyllysine + CO2 (R03425, EC 1.4.4.2). Catalysed by glycine cleavage system P protein (glycine dehydrogenase) subunit 1: CQW49_13355; glycine cleavage system P protein (glycine dehydrogenase) subunit 2: CQW49_13350.
Step 2: [Protein]-S8-aminomethyldihydrolipoyllysine + Tetrahydrofolate <=> Dihydrolipoylprotein + 5,10-Methylenetetrahydrofolate + Ammonia (R04125, EC 2.1.2.10). Catalysed by glycine cleavage system T protein (aminomethyltransferase): gcvT (CQW49_13365).
Step 3: Dihydrolipoylprotein <=> Lipoylprotein. Dihydrolipoylprotein + NAD+ <=> Lipoylprotein + NADH + H+ (R03815, EC 1.8.1.4). Catalysed by dihydrolipoyl dehydrogenase: lpdA, CQW49_12115.
Step 4: From the substrate of step 2: Glycine + Tetrahydrofolate <=> Ammonia + 5,10-Methylenetetrahydrofolate. Glycine + Tetrahydrofolate + NAD+ <=> 5,10-Methylenetetrahydrofolate + Ammonia + CO2 + NADH + H+ (R01221, EC 1.4.1.27). Catalysed by glycine cleavage system P protein (glycine dehydrogenase) subunit 1: CQW49_13355; glycine cleavage system P protein (glycine dehydrogenase) subunit 2: CQW49_13350; dihydrolipoyl dehydrogenase: lpdA, CQW49_12115; glycine cleavage system T protein (aminomethyltransferase): gcvT; glycine cleavage system H protein: gcvH (CQW49_13360).

Reaction sequence 27
Step 1: 3-Methyl-2-oxobutanoic acid + Acetyl-CoA <=> alpha-Isopropylmalate. alpha-Isopropylmalate + CoA <=> Acetyl-CoA + 3-Methyl-2-oxobutanoic acid + H2O (R01213, EC 2.3.3.13). Catalysed by 2-isopropylmalate synthase: CQW49_13130, CQW49_16440.
Step 2: alpha-Isopropylmalate => (2R,3S)-3-Isopropylmalate. alpha-Isopropylmalate <=> 2-Isopropylmaleate + H2O (R03968, EC 4.2.1.33). Catalysed by 3-isopropylmalate/(R)-2-methylmalate dehydratase large subunit: leuC (CQW49_15985); 3-isopropylmalate/(R)-2-methylmalate dehydratase small subunit: leuD (CQW49_13290). Then: (2R,3S)-3-Isopropylmalate <=> 2-Isopropylmaleate + H2O (R04001, EC 4.2.1.33). Catalysed by 3-isopropylmalate/(R)-2-methylmalate dehydratase large subunit: leuC; 3-isopropylmalate/(R)-2-methylmalate dehydratase small subunit: leuD.
Step 3: (2R,3S)-3-Isopropylmalate <=> 4-Methyl-2-oxopentanoate. (2R,3S)-3-Isopropylmalate + NAD+ <=> (2S)-2-Isopropyl-3-oxosuccinate + NADH + H+ (R04426, EC 1.1.1.85). Catalysed by 3-isopropylmalate dehydrogenase: leuB (CQW49_18925). Then: 4-Methyl-2-oxopentanoate + CO2 <=> (2S)-2-Isopropyl-3-oxosuccinate (R01652). Non-enzymatic.

Reaction sequence 28 (genes listed for only part of it)
Step 1: Acetyl-CoA <=> Malonyl-CoA. ATP + Acetyl-CoA + HCO3- <=> ADP + Orthophosphate + Malonyl-CoA (R00742, EC 6.4.1.2). Catalysed by acetyl-CoA carboxylase, biotin carboxylase subunit: accC (CQW49_05015); acetyl-CoA carboxylase carboxyl transferase subunit alpha: CQW49_04275; acetyl-CoA carboxylase carboxyl transferase subunit beta: CQW49_15425; acetyl-CoA carboxylase biotin carboxyl carrier protein: accB (CQW49_05020).
Step 2: Malonyl-CoA <=> Malonyl-[acyl-carrier protein]. Malonyl-CoA + Acyl-carrier protein <=> CoA + Malonyl-[acyl-carrier protein] (R01626, EC 2.3.1.39). Catalysed by [acyl-carrier-protein] S-malonyltransferase: fabD (CQW49_17670).
Step 3: From the substrate of step 1: Acetyl-CoA <=> Acetyl-[acyl-carrier protein]. Reaction R01624. No gene is listed for this step.
Step 4: Acetyl-[acyl-carrier protein] + Malonyl-[acyl-carrier protein] <=> Acetoacetyl-[acp]. Reaction R04355 (CQW49_09315, fabF, CQW49_23780), as in step 1 of reaction sequence 1.
- Alternative to steps 3-4: Acetyl-CoA + Malonyl-[acyl-carrier protein] <=> Acetoacetyl-[acp]. Acetyl-CoA + Malonyl-[acyl-carrier protein] <=> Acetoacetyl-[acp] + CoA + CO2 (R10707, EC 2.3.1.180). Catalysed by 3-oxoacyl-[acyl-carrier-protein] synthase III: CQW49_03730, CQW49_15715, CQW49_23740.

Reaction sequence 29
Step 1: D-Glucose 1-phosphate <=> dTDP-glucose. dTTP + D-Glucose 1-phosphate <=> Diphosphate + dTDP-glucose (R02328, EC 2.7.7.24). Catalysed by glucose-1-phosphate thymidylyltransferase: rfbA (CQW49_06230).
Step 2: dTDP-glucose <=> dTDP-4-oxo-6-deoxy-D-glucose. dTDP-glucose <=> dTDP-4-oxo-6-deoxy-D-glucose + H2O (R06513, EC 4.2.1.46). Catalysed by dTDP-glucose 4,6-dehydratase: rfbB (CQW49_06245).
Step 3: dTDP-4-oxo-6-deoxy-D-glucose <=> dTDP-4-dehydro-beta-L-rhamnose (R06514, EC 5.1.3.13). Catalysed by dTDP-4-dehydrorhamnose 3,5-epimerase: rfbC (CQW49_06240).
Step 4: dTDP-4-dehydro-beta-L-rhamnose <=> dTDP-L-rhamnose. dTDP-L-rhamnose + NADP+ <=> dTDP-4-dehydro-beta-L-rhamnose + NADPH + H+ (R02777, EC 1.1.1.133). Catalysed by dTDP-4-dehydrorhamnose reductase: rfbD (CQW49_06235).

Reaction sequence 30
Step 1: Octanoyl-[acp] <=> [Lipoyl-carrier protein E2]-N6-octanoyl-L-lysine. Octanoyl-[acp] + Lipoyl-carrier protein E2 <=> [Lipoyl-carrier protein E2]-N6-octanoyl-L-lysine + Acyl-carrier protein (R12427, EC 2.3.1.181). Catalysed by lipoyl(octanoyl) transferase: CQW49_15505.
Step 2: [Lipoyl-carrier protein E2]-N6-octanoyl-L-lysine <=> Enzyme N6-(dihydrolipoyl)lysine. [Lipoyl-carrier protein E2]-N6-octanoyl-L-lysine + [Fe-S] cluster scaffold protein carrying a [4Fe-4S]2+ cluster + 2 S-Adenosyl-L-methionine + 2 Reduced [2Fe-2S] ferredoxin + 8 H+ <=> Enzyme N6-(dihydrolipoyl)lysine + [Fe-S] cluster scaffold protein + 2 Hydrogen sulfide + 4 Fe2+ + 2 L-Methionine + 2 5'-Deoxyadenosine + 2 Oxidized [2Fe-2S] ferredoxin (R12423, EC 2.8.1.8). Catalysed by lipoyl synthase: lipA (CQW49_01705).
Step 3: From the substrate of step 1: Octanoyl-[acp] <=> [Glycine cleavage system H]-N6-octanoyl-L-lysine. Octanoyl-[acp] + Glycine cleavage system H <=> [Glycine cleavage system H]-N6-octanoyl-L-lysine + Acyl-carrier protein (R12428, EC 2.3.1.181). Catalysed by lipoyl(octanoyl) transferase: CQW49_15505.
Step 4: [Glycine cleavage system H]-N6-octanoyl-L-lysine <=> Dihydrolipoylprotein. [Glycine cleavage system H]-N6-octanoyl-L-lysine + [Fe-S] cluster scaffold protein carrying a [4Fe-4S]2+ cluster + 2 S-Adenosyl-L-methionine + 2 Reduced [2Fe-2S] ferredoxin + 8 H+ <=> Dihydrolipoylprotein + [Fe-S] cluster scaffold protein + 2 Hydrogen sulfide + 4 Fe2+ + 2 L-Methionine + 2 5'-Deoxyadenosine + 2 Oxidized [2Fe-2S] ferredoxin (R12424, EC 2.8.1.8). Catalysed by lipoyl synthase: lipA.

Reaction sequence 31
Step 1: 3-Phospho-D-glycerate <=> 3-Phosphonooxypyruvate. 3-Phospho-D-glycerate + NAD+ <=> 3-Phosphonooxypyruvate + NADH + H+ (R01513, EC 1.1.1.95). Catalysed by D-3-phosphoglycerate dehydrogenase / 2-oxoglutarate reductase: CQW49_10845.
Step 2: 3-Phosphonooxypyruvate <=> O-Phospho-L-serine. O-Phospho-L-serine + 2-Oxoglutarate <=> 3-Phosphonooxypyruvate + L-Glutamate (R04173, EC 2.6.1.52). Catalysed by phosphoserine aminotransferase: CQW49_10840.
Step 3: O-Phospho-L-serine <=> L-Serine. O-Phospho-L-serine + H2O <=> L-Serine + Orthophosphate (R00582, EC 3.1.3.3). Catalysed by phosphoserine phosphatase: serB (CQW49_18580).

Reaction sequence 32
Step 1: L-Glutamate <=> L-Glutamyl 5-phosphate. ATP + L-Glutamate <=> ADP + L-Glutamyl 5-phosphate (R00239, EC 2.7.2.11). Catalysed by glutamate 5-kinase: CQW49_02220.
Step 2: L-Glutamyl 5-phosphate <=> L-Glutamate 5-semialdehyde. L-Glutamate 5-semialdehyde + Orthophosphate + NADP+ <=> L-Glutamyl 5-phosphate + NADPH + H+ (R03313, EC 1.2.1.41). Catalysed by glutamate-5-semialdehyde dehydrogenase: CQW49_15675.
Step 3: L-Glutamate 5-semialdehyde <=> (S)-1-Pyrroline-5-carboxylate. L-Glutamate 5-semialdehyde <=> (S)-1-Pyrroline-5-carboxylate + H2O (R03314). Non-enzymatic.
Step 4: (S)-1-Pyrroline-5-carboxylate <=> L-Proline. L-Proline + NADP+ <=> (S)-1-Pyrroline-5-carboxylate + NADPH + H+ (R01251, EC 1.5.1.2). Catalysed by pyrroline-5-carboxylate reductase: CQW49_02875.

Reaction sequence 33
Step 1: Propanoyl-CoA <=> (S)-Methylmalonyl-CoA. ATP + Propanoyl-CoA + HCO3- <=> ADP + Orthophosphate + (S)-Methylmalonyl-CoA (R01859, EC 6.4.1.3). Catalysed by propionyl-CoA carboxylase alpha subunit: CQW49_20805; propionyl-CoA carboxylase beta subunit: CQW49_16085.
Step 2: (S)-Methylmalonyl-CoA <=> (R)-Methylmalonyl-CoA. (R)-Methylmalonyl-CoA <=> (S)-Methylmalonyl-CoA (R02765, EC 5.1.99.1). Catalysed by methylmalonyl-CoA/ethylmalonyl-CoA epimerase: mce (CQW49_05270).
Step 3: (R)-Methylmalonyl-CoA <=> Succinyl-CoA (R00833, EC 5.4.99.2). Catalysed by methylmalonyl-CoA mutase: CQW49_12550, CQW49_17450.

Reaction sequence 34
Step 1: Nitrate <=> Nitrite. Nitrite + Acceptor + H2O <=> Nitrate + Reduced acceptor (R00798, EC 1.7.99.-). Catalysed by assimilatory nitrate reductase catalytic subunit: CQW49_19300.
Step 2: Nitrite <=> Ammonia. Ammonia + 3 NAD+ + 2 H2O <=> Nitrite + 3 NADH + 3 H+ (R00787, EC 1.7.1.4). Catalysed by nitrite reductase [NAD(P)H] small subunit: nirD (CQW49_19305); nitrite reductase [NAD(P)H] large subunit: CQW49_19310. Alternatively: Ammonia + 3 NADP+ + 2 H2O <=> Nitrite + 3 NADPH + 3 H+ (R00789, EC 1.7.1.4). Catalysed by nitrite reductase [NAD(P)H] small subunit: nirD; nitrite reductase [NAD(P)H] large subunit: CQW49_19310.

Reaction sequence 35
Step 1: Methane <=> Methanol. Methane + Oxygen + NADH + H+ <=> Methanol + NAD+ + H2O (R01142, EC 1.14.13.25). Catalysed by methane monooxygenase component A alpha chain: CQW49_12480; methane monooxygenase component A beta chain: CQW49_12475; methane monooxygenase component A gamma chain: CQW49_12465; methane monooxygenase regulatory protein B: CQW49_12470; methane monooxygenase component C: CQW49_12455; methane monooxygenase component D: mmoD (CQW49_12460). Alternatively: Methane + Hydroquinone + Oxygen <=> Methanol + Quinone + H2O (R09518, EC 1.14.18.3). Catalysed by methane monooxygenase subunit A: CQW49_01220, CQW49_10255; methane/ammonia monooxygenase subunit B: CQW49_01225, CQW49_10250; methane/ammonia monooxygenase subunit C: CQW49_01215, CQW49_10260, CQW49_19210.
Step 2: Methanol <=> Formaldehyde. Methanol + 2 Ferricytochrome cL <=> Formaldehyde + 2 Ferrocytochrome cL + 2 H+ (R01146, EC 1.1.2.10, 1.1.2.7). Catalysed by methanol dehydrogenase (cytochrome c) subunit 1: CQW49_14425; methanol dehydrogenase (cytochrome c) subunit 2: CQW49_14440; lanthanide-dependent methanol dehydrogenase: CQW49_14395, CQW49_15840.

Reaction sequence 36
Step 1: Phosphatidylethanolamine <=> Phosphatidyl-N-methylethanolamine. S-Adenosyl-L-methionine + Phosphatidylethanolamine <=> S-Adenosyl-L-homocysteine + Phosphatidyl-N-methylethanolamine (R02056, EC 2.1.1.17). Catalysed by phosphatidylethanolamine/phosphatidyl-N-methylethanolamine N-methyltransferase: CQW49_06905, CQW49_20555.
Step 2: Phosphatidyl-N-methylethanolamine <=> Phosphatidyl-N-dimethylethanolamine. S-Adenosyl-L-methionine + Phosphatidyl-N-methylethanolamine <=> S-Adenosyl-L-homocysteine + Phosphatidyl-N-dimethylethanolamine (R03424, EC 2.1.1.71). Catalysed by phosphatidylethanolamine/phosphatidyl-N-methylethanolamine N-methyltransferase: CQW49_06905, CQW49_20555.
Step 3: Phosphatidyl-N-dimethylethanolamine <=> Phosphatidylcholine. S-Adenosyl-L-methionine + Phosphatidyl-N-dimethylethanolamine <=> S-Adenosyl-L-homocysteine + Phosphatidylcholine (R01320, EC 2.1.1.71). Catalysed by phosphatidylethanolamine/phosphatidyl-N-methylethanolamine N-methyltransferase: CQW49_06905, CQW49_20555.

Reaction sequence 37
Step 1: Phosphatidate <=> CDP-diacylglycerol. CTP + Phosphatidate <=> Diphosphate + CDP-diacylglycerol (R01799, EC 2.7.7.41). Catalysed by phosphatidate cytidylyltransferase: CQW49_00450.
Step 2: CDP-diacylglycerol <=> Phosphatidylserine. CDP-diacylglycerol + L-Serine <=> CMP + Phosphatidylserine (R01800, EC 2.7.8.8). Catalysed by CDP-diacylglycerol---serine O-phosphatidyltransferase: pssA (CQW49_03330).
Step 3: Phosphatidylserine <=> Phosphatidylethanolamine. Phosphatidylserine <=> Phosphatidylethanolamine + CO2 (R02055, EC 4.1.1.65). Catalysed by phosphatidylserine decarboxylase: CQW49_03325.

Reaction sequence 38
Step 1: GDP-mannose <=> GDP-4-dehydro-6-deoxy-D-mannose. Reaction R00888 (gmd), as in step 4 of reaction sequence 23.

Name of this pathway: Metabolic pathways - Methylosinus trichosporium
KEGG pathway mtw01100
